One subsystem of AGORA2 Campylobacter coli 151 9, a genome-scale metabolic model of Campylobacter coli 151 9, version 2.01: 3 reactions and 10 genes.

1. Superoxide Dismutase, EC 1.15.1.1
   2 H+ + 2 superoxide => Hydrogen peroxide + O2  (cytosol)
   Genes: CCO8_RS03420

2. hydrogen peroxide reductase (thioredoxin), EC 1.11.1.7
   Hydrogen peroxide + Reduced thioredoxin => 2 H2O + Oxidized thioredoxin  (cytosol)
   Genes: WP_002819212.1 or FOC43_RS01610 [WP_002777379.1] or CCO8_RS03535 or FOC43_RS07780 [WP_002778823.1] or WP_002778824.1

3. Hydrogen-Peroxide:Hydrogen-Peroxide Oxidoreductase Ec:1.11.1.6
   2 Hydrogen peroxide => 2 H2O + O2  (cytosol)
   Genes: (FOC43_RS08420 [WP_002784178.1] or CCO8_RS07455 or CCO8_RS01355 or WP_002783865.1) or (CCO8_RS07455 or FOC43_RS08420 [WP_002784178.1] or CCO8_RS01355 or WP_002783865.1)

Genes: CCO8_RS03420, WP_002819212.1, FOC43_RS01610, CCO8_RS03535, FOC43_RS07780, WP_002778824.1, FOC43_RS08420, CCO8_RS07455, CCO8_RS01355, WP_002783865.1

Subsystem: ROS detoxification